A KEGG organism pathway
Organism: Cupriavidus basilensis (Prokaryotes > Bacteria > Betaproteobacteria > Cupriavidus) (part 1 of 10)
Derived from the reference map by orthology, which does not show that the pathway is active here.

[Reaction sequence 1]
1. Acetyl-[acyl-carrier protein] + Malonyl-[acyl-carrier protein] <=> Acetoacetyl-[acp]. Acetyl-[acyl-carrier protein] + Malonyl-[acyl-carrier protein] <=> Acetoacetyl-[acp] + CO2 + Acyl-carrier protein (R04355, EC 2.3.1.179, 2.3.1.41). Catalysed by 3-oxoacyl-[acyl-carrier-protein] synthase I: RR42_s2173; 3-oxoacyl-[acyl-carrier-protein] synthase II: RR42_m2860, RR42_s2170.
2. Acetoacetyl-[acp] <=> (3R)-3-Hydroxybutanoyl-[acyl-carrier protein]. (3R)-3-Hydroxybutanoyl-[acyl-carrier protein] + NADP+ <=> Acetoacetyl-[acp] + NADPH + H+ (R04533, EC 1.1.1.100). Catalysed by 3-oxoacyl-[acyl-carrier protein] reductase: RR42_m0987, RR42_m2862, RR42_m3332, RR42_m3418, RR42_m3594, RR42_s0196, RR42_s0217, RR42_s0885, RR42_s1513, RR42_s1868, RR42_s2171, RR42_s2324, RR42_s3162.
3. (3R)-3-Hydroxybutanoyl-[acyl-carrier protein] <=> But-2-enoyl-[acyl-carrier protein]. (3R)-3-Hydroxybutanoyl-[acyl-carrier protein] <=> But-2-enoyl-[acyl-carrier protein] + H2O (R04428, EC 4.2.1.59). Catalysed by 3-hydroxyacyl-[acyl-carrier-protein] dehydratase: RR42_m2392.
4. But-2-enoyl-[acyl-carrier protein] <=> Butyryl-[acp]. Butyryl-[acp] + NAD+ <=> But-2-enoyl-[acyl-carrier protein] + NADH + H+ (R04429, EC 1.3.1.9). Catalysed by enoyl-[acyl-carrier protein] reductase I: RR42_m0787, RR42_m2717; enoyl-[acyl-carrier protein] reductase / trans-2-enoyl-CoA reductase (NAD+): RR42_s0483; enoyl-[acyl-carrier protein] reductase II: RR42_m2031. Alternatively: Butyryl-[acp] + NADP+ <=> But-2-enoyl-[acyl-carrier protein] + NADPH + H+ (R04430, EC 1.3.1.10). Catalysed by enoyl-[acyl-carrier protein] reductase I: RR42_m0787, RR42_m2717.
5. Butyryl-[acp] + Malonyl-[acyl-carrier protein] <=> 3-Oxohexanoyl-[acp]. Butyryl-[acp] + Malonyl-[acyl-carrier protein] <=> 3-Oxohexanoyl-[acp] + CO2 + Acyl-carrier protein (R04952, EC 2.3.1.179, 2.3.1.41). Catalysed by 3-oxoacyl-[acyl-carrier-protein] synthase I: RR42_s2173; 3-oxoacyl-[acyl-carrier-protein] synthase II: RR42_m2860, RR42_s2170.
6. 3-Oxohexanoyl-[acp] <=> (3R)-3-Hydroxyhexanoyl-[acyl-carrier protein]. (3R)-3-Hydroxyhexanoyl-[acyl-carrier protein] + NADP+ <=> 3-Oxohexanoyl-[acp] + NADPH + H+ (R04953, EC 1.1.1.100). Catalysed by 3-oxoacyl-[acyl-carrier protein] reductase: RR42_m0987, RR42_m2862, RR42_m3332, RR42_m3418, RR42_m3594, RR42_s0196, RR42_s0217, RR42_s0885, RR42_s1513, RR42_s1868, RR42_s2171, RR42_s2324, RR42_s3162.
7. (3R)-3-Hydroxyhexanoyl-[acyl-carrier protein] <=> trans-Hex-2-enoyl-[acp]. (3R)-3-Hydroxyhexanoyl-[acyl-carrier protein] <=> trans-Hex-2-enoyl-[acp] + H2O (R04954, EC 4.2.1.59). Catalysed by 3-hydroxyacyl-[acyl-carrier-protein] dehydratase: RR42_m2392.
8. trans-Hex-2-enoyl-[acp] <=> Hexanoyl-[acp]. Hexanoyl-[acp] + NAD+ <=> trans-Hex-2-enoyl-[acp] + NADH + H+ (R04955, EC 1.3.1.9). Catalysed by enoyl-[acyl-carrier protein] reductase I: RR42_m0787, RR42_m2717; enoyl-[acyl-carrier protein] reductase / trans-2-enoyl-CoA reductase (NAD+): RR42_s0483; enoyl-[acyl-carrier protein] reductase II: RR42_m2031. Alternatively: Hexanoyl-[acp] + NADP+ <=> trans-Hex-2-enoyl-[acp] + NADPH + H+ (R04956, EC 1.3.1.10). Catalysed by enoyl-[acyl-carrier protein] reductase I: RR42_m0787, RR42_m2717.
9. Hexanoyl-[acp] + Malonyl-[acyl-carrier protein] <=> 3-Oxooctanoyl-[acp]. Hexanoyl-[acp] + Malonyl-[acyl-carrier protein] <=> 3-Oxooctanoyl-[acp] + CO2 + Acyl-carrier protein (R04957, EC 2.3.1.179, 2.3.1.41). Catalysed by 3-oxoacyl-[acyl-carrier-protein] synthase I: RR42_s2173; 3-oxoacyl-[acyl-carrier-protein] synthase II: RR42_m2860, RR42_s2170.
10. 3-Oxooctanoyl-[acp] <=> (3R)-3-Hydroxyoctanoyl-[acyl-carrier protein]. (3R)-3-Hydroxyoctanoyl-[acyl-carrier protein] + NADP+ <=> 3-Oxooctanoyl-[acp] + NADPH + H+ (R04536, EC 1.1.1.100). Catalysed by 3-oxoacyl-[acyl-carrier protein] reductase: RR42_m0987, RR42_m2862, RR42_m3332, RR42_m3418, RR42_m3594, RR42_s0196, RR42_s0217, RR42_s0885, RR42_s1513, RR42_s1868, RR42_s2171, RR42_s2324, RR42_s3162.
11. (3R)-3-Hydroxyoctanoyl-[acyl-carrier protein] <=> trans-Oct-2-enoyl-[acp]. (3R)-3-Hydroxyoctanoyl-[acyl-carrier protein] <=> trans-Oct-2-enoyl-[acp] + H2O (R04537, EC 4.2.1.59). Catalysed by 3-hydroxyacyl-[acyl-carrier-protein] dehydratase: RR42_m2392.
12. trans-Oct-2-enoyl-[acp] <=> Octanoyl-[acp]. Octanoyl-[acp] + NAD+ <=> trans-Oct-2-enoyl-[acp] + NADH + H+ (R04958, EC 1.3.1.9). Catalysed by enoyl-[acyl-carrier protein] reductase I: RR42_m0787, RR42_m2717; enoyl-[acyl-carrier protein] reductase / trans-2-enoyl-CoA reductase (NAD+): RR42_s0483; enoyl-[acyl-carrier protein] reductase II: RR42_m2031. Alternatively: Octanoyl-[acp] + NADP+ <=> trans-Oct-2-enoyl-[acp] + NADPH + H+ (R04959, EC 1.3.1.10). Catalysed by enoyl-[acyl-carrier protein] reductase I: RR42_m0787, RR42_m2717.
13. Octanoyl-[acp] + Malonyl-[acyl-carrier protein] <=> 3-Oxodecanoyl-[acp]. Octanoyl-[acp] + Malonyl-[acyl-carrier protein] <=> 3-Oxodecanoyl-[acp] + CO2 + Acyl-carrier protein (R04960, EC 2.3.1.179, 2.3.1.41). Catalysed by 3-oxoacyl-[acyl-carrier-protein] synthase I: RR42_s2173; 3-oxoacyl-[acyl-carrier-protein] synthase II: RR42_m2860, RR42_s2170.
14. 3-Oxodecanoyl-[acp] <=> (3R)-3-Hydroxydecanoyl-[acyl-carrier protein]. (3R)-3-Hydroxydecanoyl-[acyl-carrier protein] + NADP+ <=> 3-Oxodecanoyl-[acp] + NADPH (R04534, EC 1.1.1.100). Catalysed by 3-oxoacyl-[acyl-carrier protein] reductase: RR42_m0987, RR42_m2862, RR42_m3332, RR42_m3418, RR42_m3594, RR42_s0196, RR42_s0217, RR42_s0885, RR42_s1513, RR42_s1868, RR42_s2171, RR42_s2324, RR42_s3162.
15. (3R)-3-Hydroxydecanoyl-[acyl-carrier protein] <=> trans-Dec-2-enoyl-[acp]. (3R)-3-Hydroxydecanoyl-[acyl-carrier protein] <=> trans-Dec-2-enoyl-[acp] + H2O (R04535, EC 4.2.1.59). Catalysed by 3-hydroxyacyl-[acyl-carrier-protein] dehydratase: RR42_m2392.
16. trans-Dec-2-enoyl-[acp] <=> Decanoyl-[acp]. Decanoyl-[acp] + NAD+ <=> trans-Dec-2-enoyl-[acp] + NADH + H+ (R04961, EC 1.3.1.9). Catalysed by enoyl-[acyl-carrier protein] reductase I: RR42_m0787, RR42_m2717; enoyl-[acyl-carrier protein] reductase / trans-2-enoyl-CoA reductase (NAD+): RR42_s0483; enoyl-[acyl-carrier protein] reductase II: RR42_m2031. Alternatively: Decanoyl-[acp] + NADP+ <=> trans-Dec-2-enoyl-[acp] + NADPH + H+ (R04962, EC 1.3.1.10). Catalysed by enoyl-[acyl-carrier protein] reductase I: RR42_m0787, RR42_m2717.
17. Decanoyl-[acp] + Malonyl-[acyl-carrier protein] <=> 3-Oxododecanoyl-[acp]. Decanoyl-[acp] + Malonyl-[acyl-carrier protein] <=> 3-Oxododecanoyl-[acp] + CO2 + Acyl-carrier protein (R04963, EC 2.3.1.179, 2.3.1.41). Catalysed by 3-oxoacyl-[acyl-carrier-protein] synthase I: RR42_s2173; 3-oxoacyl-[acyl-carrier-protein] synthase II: RR42_m2860, RR42_s2170.
18. 3-Oxododecanoyl-[acp] <=> (3R)-3-Hydroxydodecanoyl-[acyl-carrier protein]. (3R)-3-Hydroxydodecanoyl-[acyl-carrier protein] + NADP+ <=> 3-Oxododecanoyl-[acp] + NADPH + H+ (R04964, EC 1.1.1.100). Catalysed by 3-oxoacyl-[acyl-carrier protein] reductase: RR42_m0987, RR42_m2862, RR42_m3332, RR42_m3418, RR42_m3594, RR42_s0196, RR42_s0217, RR42_s0885, RR42_s1513, RR42_s1868, RR42_s2171, RR42_s2324, RR42_s3162.
19. (3R)-3-Hydroxydodecanoyl-[acyl-carrier protein] <=> trans-Dodec-2-enoyl-[acp]. (3R)-3-Hydroxydodecanoyl-[acyl-carrier protein] <=> trans-Dodec-2-enoyl-[acp] + H2O (R04965, EC 4.2.1.59). Catalysed by 3-hydroxyacyl-[acyl-carrier-protein] dehydratase: RR42_m2392.
20. trans-Dodec-2-enoyl-[acp] <=> Dodecanoyl-[acyl-carrier protein]. Dodecanoyl-[acyl-carrier protein] + NAD+ <=> trans-Dodec-2-enoyl-[acp] + NADH + H+ (R04724, EC 1.3.1.9). Catalysed by enoyl-[acyl-carrier protein] reductase I: RR42_m0787, RR42_m2717; enoyl-[acyl-carrier protein] reductase / trans-2-enoyl-CoA reductase (NAD+): RR42_s0483; enoyl-[acyl-carrier protein] reductase II: RR42_m2031. Alternatively: Dodecanoyl-[acyl-carrier protein] + NADP+ <=> trans-Dodec-2-enoyl-[acp] + NADPH + H+ (R04725, EC 1.3.1.10). Catalysed by enoyl-[acyl-carrier protein] reductase I: RR42_m0787, RR42_m2717.
21. Dodecanoyl-[acyl-carrier protein] + Malonyl-[acyl-carrier protein] <=> 3-Oxotetradecanoyl-[acp]. Dodecanoyl-[acyl-carrier protein] + Malonyl-[acyl-carrier protein] <=> 3-Oxotetradecanoyl-[acp] + CO2 + Acyl-carrier protein (R04726, EC 2.3.1.179, 2.3.1.41). Catalysed by 3-oxoacyl-[acyl-carrier-protein] synthase I: RR42_s2173; 3-oxoacyl-[acyl-carrier-protein] synthase II: RR42_m2860, RR42_s2170.
22. 3-Oxotetradecanoyl-[acp] <=> (3R)-3-Hydroxytetradecanoyl-[acyl-carrier protein]. (3R)-3-Hydroxytetradecanoyl-[acyl-carrier protein] + NADP+ <=> 3-Oxotetradecanoyl-[acp] + NADPH + H+ (R04566, EC 1.1.1.100). Catalysed by 3-oxoacyl-[acyl-carrier protein] reductase: RR42_m0987, RR42_m2862, RR42_m3332, RR42_m3418, RR42_m3594, RR42_s0196, RR42_s0217, RR42_s0885, RR42_s1513, RR42_s1868, RR42_s2171, RR42_s2324, RR42_s3162.
23. (3R)-3-Hydroxytetradecanoyl-[acyl-carrier protein] <=> trans-Tetradec-2-enoyl-[acp]. (3R)-3-Hydroxytetradecanoyl-[acyl-carrier protein] <=> trans-Tetradec-2-enoyl-[acp] + H2O (R04568, EC 4.2.1.59). Catalysed by 3-hydroxyacyl-[acyl-carrier-protein] dehydratase: RR42_m2392.
24. trans-Tetradec-2-enoyl-[acp] <=> Tetradecanoyl-[acp]. Tetradecanoyl-[acp] + NAD+ <=> trans-Tetradec-2-enoyl-[acp] + NADH + H+ (R04966, EC 1.3.1.9). Catalysed by enoyl-[acyl-carrier protein] reductase I: RR42_m0787, RR42_m2717; enoyl-[acyl-carrier protein] reductase / trans-2-enoyl-CoA reductase (NAD+): RR42_s0483; enoyl-[acyl-carrier protein] reductase II: RR42_m2031. Alternatively: Tetradecanoyl-[acp] + NADP+ <=> trans-Tetradec-2-enoyl-[acp] + NADPH + H+ (R04967, EC 1.3.1.10). Catalysed by enoyl-[acyl-carrier protein] reductase I: RR42_m0787, RR42_m2717.
25. Tetradecanoyl-[acp] + Malonyl-[acyl-carrier protein] <=> 3-Oxohexadecanoyl-[acp]. Tetradecanoyl-[acp] + Malonyl-[acyl-carrier protein] <=> 3-Oxohexadecanoyl-[acp] + CO2 + Acyl-carrier protein (R04968, EC 2.3.1.179, 2.3.1.41). Catalysed by 3-oxoacyl-[acyl-carrier-protein] synthase I: RR42_s2173; 3-oxoacyl-[acyl-carrier-protein] synthase II: RR42_m2860, RR42_s2170.
26. 3-Oxohexadecanoyl-[acp] <=> (3R)-3-Hydroxypalmitoyl-[acyl-carrier protein]. (3R)-3-Hydroxypalmitoyl-[acyl-carrier protein] + NADP+ <=> 3-Oxohexadecanoyl-[acp] + NADPH + H+ (R04543, EC 1.1.1.100). Catalysed by 3-oxoacyl-[acyl-carrier protein] reductase: RR42_m0987, RR42_m2862, RR42_m3332, RR42_m3418, RR42_m3594, RR42_s0196, RR42_s0217, RR42_s0885, RR42_s1513, RR42_s1868, RR42_s2171, RR42_s2324, RR42_s3162.
27. (3R)-3-Hydroxypalmitoyl-[acyl-carrier protein] <=> trans-Hexadec-2-enoyl-[acp]. (3R)-3-Hydroxypalmitoyl-[acyl-carrier protein] <=> trans-Hexadec-2-enoyl-[acp] + H2O (R04544, EC 4.2.1.59). Catalysed by 3-hydroxyacyl-[acyl-carrier-protein] dehydratase: RR42_m2392.
28. trans-Hexadec-2-enoyl-[acp] <=> Hexadecanoyl-[acp]. Hexadecanoyl-[acp] + NAD+ <=> trans-Hexadec-2-enoyl-[acp] + NADH + H+ (R04969, EC 1.3.1.9). Catalysed by enoyl-[acyl-carrier protein] reductase I: RR42_m0787, RR42_m2717; enoyl-[acyl-carrier protein] reductase / trans-2-enoyl-CoA reductase (NAD+): RR42_s0483; enoyl-[acyl-carrier protein] reductase II: RR42_m2031. Alternatively: Hexadecanoyl-[acp] + NADP+ <=> trans-Hexadec-2-enoyl-[acp] + NADPH + H+ (R04970, EC 1.3.1.10). Catalysed by enoyl-[acyl-carrier protein] reductase I: RR42_m0787, RR42_m2717.

[Reaction sequence 2]
1. Palmitoyl-CoA <=> trans-Hexadec-2-enoyl-CoA. Palmitoyl-CoA + FAD <=> trans-Hexadec-2-enoyl-CoA + FADH2 (R01279, EC 1.3.8.7, 1.3.8.8). Catalysed by acyl-CoA dehydrogenase: RR42_m1182, RR42_m3417, RR42_s0012, RR42_s0858, RR42_s0881, RR42_s1064, RR42_s1821, RR42_s2154, RR42_s3281, RR42_s3310; long-chain-acyl-CoA dehydrogenase: RR42_m2288, RR42_s3287.
2. trans-Hexadec-2-enoyl-CoA <=> (S)-3-Hydroxyhexadecanoyl-CoA. (S)-3-Hydroxyhexadecanoyl-CoA <=> trans-Hexadec-2-enoyl-CoA + H2O (R04738, EC 4.2.1.17). Catalysed by enoyl-CoA hydratase: RR42_m3716.
3. (S)-3-Hydroxyhexadecanoyl-CoA <=> 3-Oxopalmitoyl-CoA. (S)-3-Hydroxyhexadecanoyl-CoA + NAD+ <=> 3-Oxopalmitoyl-CoA + NADH + H+ (R04737, EC 1.1.1.35). Catalysed by 3-hydroxyacyl-CoA dehydrogenase: RR42_m0516, RR42_m2071, RR42_m2236, RR42_s0377, RR42_s1573, RR42_s1813, RR42_s3042.
4. 3-Oxopalmitoyl-CoA <=> Tetradecanoyl-CoA + Acetyl-CoA. Tetradecanoyl-CoA + Acetyl-CoA <=> CoA + 3-Oxopalmitoyl-CoA (R03991, EC 2.3.1.16). Catalysed by acetyl-CoA acyltransferase: RR42_m2070, RR42_m2234, RR42_s0906, RR42_s2322, RR42_s2328, RR42_s3249, RR42_m0517, RR42_m0620.
5. Tetradecanoyl-CoA <=> trans-Tetradec-2-enoyl-CoA. Tetradecanoyl-CoA + FAD <=> trans-Tetradec-2-enoyl-CoA + FADH2 (R03990, EC 1.3.8.7, 1.3.8.8). Catalysed by acyl-CoA dehydrogenase: RR42_m1182, RR42_m3417, RR42_s0012, RR42_s0858, RR42_s0881, RR42_s1064, RR42_s1821, RR42_s2154, RR42_s3281, RR42_s3310; long-chain-acyl-CoA dehydrogenase: RR42_m2288, RR42_s3287.
6. trans-Tetradec-2-enoyl-CoA <=> (S)-3-Hydroxytetradecanoyl-CoA. (S)-3-Hydroxytetradecanoyl-CoA <=> trans-Tetradec-2-enoyl-CoA + H2O (R04740, EC 4.2.1.17). Catalysed by enoyl-CoA hydratase: RR42_m3716.
7. (S)-3-Hydroxytetradecanoyl-CoA <=> 3-Oxotetradecanoyl-CoA. (S)-3-Hydroxytetradecanoyl-CoA + NAD+ <=> 3-Oxotetradecanoyl-CoA + NADH (R04739, EC 1.1.1.35). Catalysed by 3-hydroxyacyl-CoA dehydrogenase: RR42_m0516, RR42_m2071, RR42_m2236, RR42_s0377, RR42_s1573, RR42_s1813, RR42_s3042.
8. 3-Oxotetradecanoyl-CoA <=> Lauroyl-CoA + Acetyl-CoA. Lauroyl-CoA + Acetyl-CoA <=> CoA + 3-Oxotetradecanoyl-CoA (R03858, EC 2.3.1.16). Catalysed by acetyl-CoA acyltransferase: RR42_m2070, RR42_m2234, RR42_s0906, RR42_s2322, RR42_s2328, RR42_s3249, RR42_m0517, RR42_m0620.
9. Lauroyl-CoA <=> 2-trans-Dodecenoyl-CoA. Lauroyl-CoA + FAD <=> 2-trans-Dodecenoyl-CoA + FADH2 (R03857, EC 1.3.8.7, 1.3.8.8). Catalysed by acyl-CoA dehydrogenase: RR42_m1182, RR42_m3417, RR42_s0012, RR42_s0858, RR42_s0881, RR42_s1064, RR42_s1821, RR42_s2154, RR42_s3281, RR42_s3310; long-chain-acyl-CoA dehydrogenase: RR42_m2288, RR42_s3287.
10. 2-trans-Dodecenoyl-CoA <=> (S)-3-Hydroxydodecanoyl-CoA. (S)-3-Hydroxydodecanoyl-CoA <=> 2-trans-Dodecenoyl-CoA + H2O (R04170, EC 4.2.1.17). Catalysed by enoyl-CoA hydratase: RR42_m3716.
11. (S)-3-Hydroxydodecanoyl-CoA <=> 3-Oxododecanoyl-CoA. (S)-3-Hydroxydodecanoyl-CoA + NAD+ <=> 3-Oxododecanoyl-CoA + NADH + H+ (R04741, EC 1.1.1.35). Catalysed by 3-hydroxyacyl-CoA dehydrogenase: RR42_m0516, RR42_m2071, RR42_m2236, RR42_s0377, RR42_s1573, RR42_s1813, RR42_s3042.
12. 3-Oxododecanoyl-CoA <=> Decanoyl-CoA + Acetyl-CoA. Decanoyl-CoA + Acetyl-CoA <=> CoA + 3-Oxododecanoyl-CoA (R04742, EC 2.3.1.16). Catalysed by acetyl-CoA acyltransferase: RR42_m2070, RR42_m2234, RR42_s0906, RR42_s2322, RR42_s2328, RR42_s3249, RR42_m0517, RR42_m0620.
13. Decanoyl-CoA <=> trans-Dec-2-enoyl-CoA. Decanoyl-CoA + FAD <=> trans-Dec-2-enoyl-CoA + FADH2 (R04754, EC 1.3.8.7, 1.3.8.8). Catalysed by acyl-CoA dehydrogenase: RR42_m1182, RR42_m3417, RR42_s0012, RR42_s0858, RR42_s0881, RR42_s1064, RR42_s1821, RR42_s2154, RR42_s3281, RR42_s3310; long-chain-acyl-CoA dehydrogenase: RR42_m2288, RR42_s3287.
14. trans-Dec-2-enoyl-CoA <=> (S)-Hydroxydecanoyl-CoA. (S)-Hydroxydecanoyl-CoA <=> trans-Dec-2-enoyl-CoA + H2O (R04744, EC 4.2.1.17). Catalysed by enoyl-CoA hydratase: RR42_m3716.
15. (S)-Hydroxydecanoyl-CoA <=> 3-Oxodecanoyl-CoA. (S)-Hydroxydecanoyl-CoA + NAD+ <=> 3-Oxodecanoyl-CoA + NADH + H+ (R04743, EC 1.1.1.35). Catalysed by 3-hydroxyacyl-CoA dehydrogenase: RR42_m0516, RR42_m2071, RR42_m2236, RR42_s0377, RR42_s1573, RR42_s1813, RR42_s3042.
16. 3-Oxodecanoyl-CoA <=> Octanoyl-CoA + Acetyl-CoA. Octanoyl-CoA + Acetyl-CoA <=> CoA + 3-Oxodecanoyl-CoA (R03778, EC 2.3.1.16). Catalysed by acetyl-CoA acyltransferase: RR42_m2070, RR42_m2234, RR42_s0906, RR42_s2322, RR42_s2328, RR42_s3249, RR42_m0517, RR42_m0620.
17. Octanoyl-CoA <=> trans-Oct-2-enoyl-CoA. Octanoyl-CoA + FAD <=> trans-Oct-2-enoyl-CoA + FADH2 (R03777, EC 1.3.8.7, 1.3.8.8). Catalysed by acyl-CoA dehydrogenase: RR42_m1182, RR42_m3417, RR42_s0012, RR42_s0858, RR42_s0881, RR42_s1064, RR42_s1821, RR42_s2154, RR42_s3281, RR42_s3310; long-chain-acyl-CoA dehydrogenase: RR42_m2288, RR42_s3287.
18. trans-Oct-2-enoyl-CoA <=> (S)-3-Hydroxyoctanoyl-CoA. (S)-3-Hydroxyoctanoyl-CoA <=> trans-Oct-2-enoyl-CoA + H2O (R04746, EC 4.2.1.17). Catalysed by enoyl-CoA hydratase: RR42_m3716.
19. (S)-3-Hydroxyoctanoyl-CoA <=> 3-Oxooctanoyl-CoA. (S)-3-Hydroxyoctanoyl-CoA + NAD+ <=> 3-Oxooctanoyl-CoA + NADH + H+ (R04745, EC 1.1.1.35). Catalysed by 3-hydroxyacyl-CoA dehydrogenase: RR42_m0516, RR42_m2071, RR42_m2236, RR42_s0377, RR42_s1573, RR42_s1813, RR42_s3042.
20. 3-Oxooctanoyl-CoA <=> Hexanoyl-CoA + Acetyl-CoA. Hexanoyl-CoA + Acetyl-CoA <=> CoA + 3-Oxooctanoyl-CoA (R04747, EC 2.3.1.16). Catalysed by acetyl-CoA acyltransferase: RR42_m2070, RR42_m2234, RR42_s0906, RR42_s2322, RR42_s2328, RR42_s3249, RR42_m0517, RR42_m0620.
21. Hexanoyl-CoA <=> trans-Hex-2-enoyl-CoA. Hexanoyl-CoA + FAD <=> trans-Hex-2-enoyl-CoA + FADH2 (R04751, EC 1.3.8.1, 1.3.8.7, 1.3.8.8). Catalysed by butyryl-CoA dehydrogenase: RR42_m0178; acyl-CoA dehydrogenase: RR42_m1182, RR42_m3417, RR42_s0012, RR42_s0858, RR42_s0881, RR42_s1064, RR42_s1821, RR42_s2154, RR42_s3281, RR42_s3310; long-chain-acyl-CoA dehydrogenase: RR42_m2288, RR42_s3287.
22. trans-Hex-2-enoyl-CoA <=> (S)-Hydroxyhexanoyl-CoA. (S)-Hydroxyhexanoyl-CoA <=> trans-Hex-2-enoyl-CoA + H2O (R04749, EC 4.2.1.17). Catalysed by enoyl-CoA hydratase: RR42_m3716.
23. (S)-Hydroxyhexanoyl-CoA <=> 3-Oxohexanoyl-CoA. (S)-Hydroxyhexanoyl-CoA + NAD+ <=> 3-Oxohexanoyl-CoA + NADH + H+ (R04748, EC 1.1.1.35). Catalysed by 3-hydroxyacyl-CoA dehydrogenase: RR42_m0516, RR42_m2071, RR42_m2236, RR42_s0377, RR42_s1573, RR42_s1813, RR42_s3042.
24. 3-Oxohexanoyl-CoA <=> Butanoyl-CoA + Acetyl-CoA. Acetyl-CoA + Butanoyl-CoA <=> CoA + 3-Oxohexanoyl-CoA (R01177, EC 2.3.1.16, 2.3.1.9). Catalysed by acetyl-CoA C-acetyltransferase: RR42_m0176, RR42_m1540, RR42_m1546, RR42_m2070, RR42_m2123, RR42_m2234, RR42_s0721, RR42_s0855, RR42_s0906, RR42_s0941, RR42_s0956, RR42_s1087, RR42_s1319, RR42_s1335, RR42_s1515, RR42_s1586, RR42_s2322, RR42_s2328, RR42_s3249; acetyl-CoA acyltransferase: RR42_m2070, RR42_m2234, RR42_s0906, RR42_s2322, RR42_s2328, RR42_s3249, RR42_m0517, RR42_m0620.
25. Butanoyl-CoA <=> Crotonoyl-CoA. Butanoyl-CoA + FAD <=> FADH2 + Crotonoyl-CoA (R01175, EC 1.3.8.1, 1.3.8.7). Catalysed by butyryl-CoA dehydrogenase: RR42_m0178; acyl-CoA dehydrogenase: RR42_m1182, RR42_m3417, RR42_s0012, RR42_s0858, RR42_s0881, RR42_s1064, RR42_s1821, RR42_s2154, RR42_s3281, RR42_s3310.
26. Crotonoyl-CoA <=> (S)-3-Hydroxybutanoyl-CoA. (S)-3-Hydroxybutanoyl-CoA <=> Crotonoyl-CoA + H2O (R03026, EC 4.2.1.150, 4.2.1.17). Catalysed by enoyl-CoA hydratase: RR42_m3716; short-chain-enoyl-CoA hydratase: RR42_s0387, RR42_s1514.
27. (S)-3-Hydroxybutanoyl-CoA <=> Acetoacetyl-CoA. (S)-3-Hydroxybutanoyl-CoA + NAD+ <=> Acetoacetyl-CoA + NADH + H+ (R01975, EC 1.1.1.35). Catalysed by 3-hydroxyacyl-CoA dehydrogenase: RR42_m0516, RR42_m2071, RR42_m2236, RR42_s0377, RR42_s1573, RR42_s1813, RR42_s3042.
28. Acetoacetyl-CoA <=> Acetyl-CoA. 2 Acetyl-CoA <=> CoA + Acetoacetyl-CoA (R00238, EC 2.3.1.16, 2.3.1.9). Catalysed by acetyl-CoA C-acetyltransferase: RR42_m0176, RR42_m1540, RR42_m1546, RR42_m2070, RR42_m2123, RR42_m2234, RR42_s0721, RR42_s0855, RR42_s0906, RR42_s0941, RR42_s0956, RR42_s1087, RR42_s1319, RR42_s1335, RR42_s1515, RR42_s1586, RR42_s2322, RR42_s2328, RR42_s3249; acetyl-CoA acyltransferase: RR42_m2070, RR42_m2234, RR42_s0906, RR42_s2322, RR42_s2328, RR42_s3249, RR42_m0517, RR42_m0620.

[Reaction sequence 3]
1. Acetyl-CoA + Oxaloacetate <=> Citrate. Citrate + CoA <=> Acetyl-CoA + H2O + Oxaloacetate (R00351, EC 2.3.3.1, 2.3.3.5). Catalysed by citrate synthase: RR42_m1876, RR42_m2114, RR42_m2930, RR42_s2428, RR42_s3234; 2-methylcitrate synthase: RR42_m2272, RR42_m2939.
2. Citrate <=> Isocitrate. Citrate <=> cis-Aconitate + H2O (R01325, EC 4.2.1.3). Catalysed by aconitate hydratase 2 / 2-methylisocitrate dehydratase: RR42_s0560; aconitate hydratase A / 2-methylisocitrate dehydratase: RR42_m2942. Then: Isocitrate <=> cis-Aconitate + H2O (R01900, EC 4.2.1.3). Catalysed by aconitate hydratase 2 / 2-methylisocitrate dehydratase: RR42_s0560; aconitate hydratase A / 2-methylisocitrate dehydratase: RR42_m2942. Alternatively: Citrate <=> Isocitrate (R01324, EC 4.2.1.3). Catalysed by aconitate hydratase 2 / 2-methylisocitrate dehydratase: RR42_s0560; aconitate hydratase A / 2-methylisocitrate dehydratase: RR42_m2942.
3. Isocitrate <=> 2-Oxoglutarate. Isocitrate + NADP+ <=> Oxalosuccinate + NADPH + H+ (R01899, EC 1.1.1.42). Catalysed by isocitrate dehydrogenase: RR42_m3486, RR42_s1673. Then: Oxalosuccinate <=> 2-Oxoglutarate + CO2 (R00268, EC 1.1.1.42). Catalysed by isocitrate dehydrogenase: RR42_m3486, RR42_s1673. Alternatively: Isocitrate + NADP+ <=> 2-Oxoglutarate + CO2 + NADPH + H+ (R00267, EC 1.1.1.42). Catalysed by isocitrate dehydrogenase: RR42_m3486, RR42_s1673. Alternatively: Isocitrate + NAD+ <=> 2-Oxoglutarate + CO2 + NADH + H+ (R00709, EC 1.1.1.41). Catalysed by isocitrate dehydrogenase (NAD+): RR42_s0446, RR42_s1828.
4. 2-Oxoglutarate + Enzyme N6-(lipoyl)lysine => [Dihydrolipoyllysine-residue succinyltransferase] S-succinyldihydrolipoyllysine. 2-Oxoglutarate + Thiamin diphosphate <=> 3-Carboxy-1-hydroxypropyl-ThPP + CO2 (R00621, EC 1.2.4.2). Catalysed by 2-oxoglutarate dehydrogenase E1 component: RR42_m2621. Then: 3-Carboxy-1-hydroxypropyl-ThPP + Enzyme N6-(lipoyl)lysine <=> [Dihydrolipoyllysine-residue succinyltransferase] S-succinyldihydrolipoyllysine + Thiamin diphosphate (R03316, EC 1.2.4.2). Catalysed by 2-oxoglutarate dehydrogenase E1 component: RR42_m2621. Alternatively: 2-Oxoglutarate + Enzyme N6-(lipoyl)lysine <=> [Dihydrolipoyllysine-residue succinyltransferase] S-succinyldihydrolipoyllysine + CO2 (R01700, EC 1.2.4.2). Catalysed by 2-oxoglutarate dehydrogenase E1 component: RR42_m2621.
5. [Dihydrolipoyllysine-residue succinyltransferase] S-succinyldihydrolipoyllysine => Succinyl-CoA + Enzyme N6-(dihydrolipoyl)lysine. Succinyl-CoA + Enzyme N6-(dihydrolipoyl)lysine <=> CoA + [Dihydrolipoyllysine-residue succinyltransferase] S-succinyldihydrolipoyllysine (R02570, EC 2.3.1.61). Catalysed by 2-oxoglutarate dehydrogenase E2 component (dihydrolipoamide succinyltransferase): RR42_m2620.
6. Enzyme N6-(dihydrolipoyl)lysine <=> Enzyme N6-(lipoyl)lysine. Enzyme N6-(dihydrolipoyl)lysine + NAD+ <=> Enzyme N6-(lipoyl)lysine + NADH + H+ (R07618, EC 1.8.1.4). Catalysed by dihydrolipoyl dehydrogenase: RR42_m1492, RR42_m2619, RR42_s0197, RR42_s1092, RR42_s2849.
7. Succinyl-CoA <=> Succinate. ATP + Succinate + CoA <=> ADP + Orthophosphate + Succinyl-CoA (R00405, EC 6.2.1.5). Catalysed by succinyl-CoA synthetase alpha subunit: RR42_m0638, RR42_s2211; succinyl-CoA synthetase beta subunit: RR42_m0637, RR42_s2210. Alternatively: Succinyl-CoA + Acetate <=> Acetyl-CoA + Succinate (R10343, EC 2.8.3.18). Catalysed by succinyl-CoA:acetate CoA-transferase: RR42_m1470.
8. Succinate <=> Fumarate. Quinone + Succinate <=> Hydroquinone + Fumarate (R02164, EC 1.3.5.1). Catalysed by succinate dehydrogenase flavoprotein subunit: RR42_m2933; succinate dehydrogenase iron-sulfur subunit: RR42_m2932; succinate dehydrogenase cytochrome b subunit: RR42_m2935; succinate dehydrogenase membrane anchor subunit: RR42_m2934; succinate dehydrogenase flavoprotein subunit: RR42_m0448; succinate dehydrogenase iron-sulfur subunit: RR42_m0454; succinate dehydrogenase subunit C: RR42_m0453; succinate dehydrogenase subunit D: RR42_m0452.
9. Fumarate <=> (S)-Malate. (S)-Malate <=> Fumarate + H2O (R01082, EC 4.2.1.2). Catalysed by fumarate hydratase, class I: RR42_m2823, RR42_s1447; fumarate hydratase subunit alpha: RR42_m0450; fumarate hydratase, class II: RR42_s2574, RR42_s3462.
10. (S)-Malate <=> Oxaloacetate. (S)-Malate + NAD+ <=> Oxaloacetate + NADH + H+ (R00342, EC 1.1.1.37). Catalysed by malate dehydrogenase: RR42_m2937.

[Reaction sequence 4]
1. Catechol <=> 2-Hydroxymuconate semialdehyde. Catechol + Oxygen <=> 2-Hydroxymuconate semialdehyde (R00816, EC 1.13.11.2). Catalysed by catechol 2,3-dioxygenase: RR42_s2486.
2. 2-Hydroxymuconate semialdehyde <=> 2-Hydroxymuconate. 2-Hydroxymuconate semialdehyde + NAD+ + H2O <=> 2-Hydroxymuconate + NADH + H+ (R02762, EC 1.2.1.85). Catalysed by aminomuconate-semialdehyde/2-hydroxymuconate-6-semialdehyde dehydrogenase: RR42_m1056, RR42_s2485.
3. 2-Hydroxymuconate <=> gamma-Oxalocrotonate (R03966, EC 5.3.2.6). Catalysed by 4-oxalocrotonate tautomerase: RR42_m2332, RR42_m3076, RR42_m3619, RR42_s2482.
4. gamma-Oxalocrotonate <=> 2-Hydroxy-2,4-pentadienoate. gamma-Oxalocrotonate <=> 2-Hydroxy-2,4-pentadienoate + CO2 (R02602, EC 4.1.1.77). Catalysed by 2-oxo-3-hexenedioate decarboxylase: RR42_m1052, RR42_s2483.
5. 2-Hydroxy-2,4-pentadienoate <=> 4-Hydroxy-2-oxopentanoate. 2-Hydroxy-2,4-pentadienoate + H2O <=> 4-Hydroxy-2-oxopentanoate (R02601, EC 4.2.1.80). Catalysed by 2-keto-4-pentenoate hydratase: RR42_m1055, RR42_s1477; 2-oxopent-4-enoate/cis-2-oxohex-4-enoate hydratase: RR42_s2313, RR42_s2484.
6. 4-Hydroxy-2-oxopentanoate <=> Pyruvate + Acetaldehyde. Acetaldehyde + Pyruvate <=> 4-Hydroxy-2-oxopentanoate (R00750, EC 4.1.3.39). Catalysed by 4-hydroxy 2-oxovalerate aldolase: RR42_m1053, RR42_s1480, RR42_s2480; 4-hydroxy-2-oxovalerate/4-hydroxy-2-oxohexanoate aldolase: RR42_s2315.
7. Acetaldehyde <=> Acetyl-CoA. Acetaldehyde + CoA + NAD+ <=> Acetyl-CoA + NADH + H+ (R00228, EC 1.2.1.10). Catalysed by acetaldehyde dehydrogenase: RR42_m1054, RR42_s1479, RR42_s2481; acetaldehyde/propanal dehydrogenase: RR42_s2314.
8. New starting compound: 4-Methylcatechol <=> 2-Hydroxy-5-methyl-cis,cis-muconic semialdehyde. 4-Methylcatechol + Oxygen <=> 2-Hydroxy-5-methyl-cis,cis-muconic semialdehyde (R05295, EC 1.13.11.2). Catalysed by catechol 2,3-dioxygenase: RR42_s2486.
9. 2-Hydroxy-5-methyl-cis,cis-muconic semialdehyde <=> 2-Hydroxy-5-methyl-cis,cis-muconate. 2-Hydroxy-5-methyl-cis,cis-muconic semialdehyde + NAD+ + H2O <=> 2-Hydroxy-5-methyl-cis,cis-muconate + NADH + H+ (R05353, EC 1.2.1.85). Catalysed by aminomuconate-semialdehyde/2-hydroxymuconate-6-semialdehyde dehydrogenase: RR42_m1056, RR42_s2485.
10. 2-Hydroxy-5-methyl-cis,cis-muconate <=> 2-Oxo-5-methyl-cis-muconate (R05389, EC 5.3.2.6). Catalysed by 4-oxalocrotonate tautomerase: RR42_m2332, RR42_m3076, RR42_m3619, RR42_s2482.
11. 2-Oxo-5-methyl-cis-muconate <=> 2-Hydroxy-cis-hex-2,4-dienoate. 2-Oxo-5-methyl-cis-muconate <=> 2-Hydroxy-cis-hex-2,4-dienoate + CO2 (R05374, EC 4.1.1.77). Catalysed by 2-oxo-3-hexenedioate decarboxylase: RR42_m1052, RR42_s2483.
12. 2-Hydroxy-cis-hex-2,4-dienoate <=> 4-Hydroxy-2-oxohexanoic acid. 2-Hydroxy-cis-hex-2,4-dienoate + H2O <=> 4-Hydroxy-2-oxohexanoic acid (R05864, EC 4.2.1.132). Catalysed by 2-oxopent-4-enoate/cis-2-oxohex-4-enoate hydratase: RR42_s2313, RR42_s2484.
13. 4-Hydroxy-2-oxohexanoic acid <=> Pyruvate + Propanal. Propanal + Pyruvate <=> 4-Hydroxy-2-oxohexanoic acid (R05298, EC 4.1.3.43). Catalysed by 4-hydroxy-2-oxovalerate/4-hydroxy-2-oxohexanoate aldolase: RR42_s2315.
14. Propanal <=> Propanoyl-CoA. Propanal + NAD+ + CoA <=> Propanoyl-CoA + NADH + H+ (R09097, EC 1.2.1.87). Catalysed by acetaldehyde/propanal dehydrogenase: RR42_s2314.

[Reaction sequence 5 (genes listed for only part of it)]
1. GTP <=> Formamidopyrimidine nucleoside triphosphate. GTP + H2O <=> Formamidopyrimidine nucleoside triphosphate (R00428, EC 3.5.4.16). Catalysed by GTP cyclohydrolase IA: RR42_s2841; GTP cyclohydrolase IB: RR42_m3050.
2. Formamidopyrimidine nucleoside triphosphate <=> 2,5-Diaminopyrimidine nucleoside triphosphate. Formamidopyrimidine nucleoside triphosphate + H2O <=> 2,5-Diaminopyrimidine nucleoside triphosphate + Formate (R05046, EC 3.5.4.16). Catalysed by GTP cyclohydrolase IA: RR42_s2841; GTP cyclohydrolase IB: RR42_m3050.
3. 2,5-Diaminopyrimidine nucleoside triphosphate <=> 2,5-Diamino-6-(5'-triphosphoryl-3',4'-trihydroxy-2'-oxopentyl)-amino-4-oxopyrimidine (R05048, EC 3.5.4.16). Catalysed by GTP cyclohydrolase IA: RR42_s2841; GTP cyclohydrolase IB: RR42_m3050.
4. 2,5-Diamino-6-(5'-triphosphoryl-3',4'-trihydroxy-2'-oxopentyl)-amino-4-oxopyrimidine <=> 7,8-Dihydroneopterin 3'-triphosphate. 7,8-Dihydroneopterin 3'-triphosphate + H2O <=> 2,5-Diamino-6-(5'-triphosphoryl-3',4'-trihydroxy-2'-oxopentyl)-amino-4-oxopyrimidine (R04639, EC 3.5.4.16). Catalysed by GTP cyclohydrolase IA: RR42_s2841; GTP cyclohydrolase IB: RR42_m3050.
5. 7,8-Dihydroneopterin 3'-triphosphate <=> Dihydroneopterin phosphate. 7,8-Dihydroneopterin 3'-triphosphate + H2O <=> Dihydroneopterin phosphate + Diphosphate (R04638, EC 3.6.1.67). Catalysed by dihydroneopterin triphosphate diphosphatase: RR42_m0508.
6. Dihydroneopterin phosphate <=> 7,8-Dihydroneopterin. Reaction R04621. No gene is listed for this step.
7. 7,8-Dihydroneopterin <=> 6-(Hydroxymethyl)-7,8-dihydropterin. 7,8-Dihydroneopterin <=> Glycolaldehyde + 6-(Hydroxymethyl)-7,8-dihydropterin (R03504, EC 4.1.2.25). Catalysed by 7,8-dihydroneopterin aldolase/epimerase/oxygenase: RR42_m0290.
8. 6-(Hydroxymethyl)-7,8-dihydropterin <=> 6-Hydroxymethyl-7,8-dihydropterin diphosphate. ATP + 6-(Hydroxymethyl)-7,8-dihydropterin <=> AMP + 6-Hydroxymethyl-7,8-dihydropterin diphosphate (R03503, EC 2.7.6.3). Catalysed by 2-amino-4-hydroxy-6-hydroxymethyldihydropteridine diphosphokinase: RR42_m3509.
9. From the product of step 7: 6-(Hydroxymethyl)-7,8-dihydropterin <=> Dihydropteroate. 6-(Hydroxymethyl)-7,8-dihydropterin + 4-Aminobenzoate <=> Dihydropteroate + H2O (R03066, EC 2.5.1.15). Catalysed by dihydropteroate synthase: RR42_m2736.
10. From the product of step 8: 6-Hydroxymethyl-7,8-dihydropterin diphosphate <=> Dihydropteroate. 6-Hydroxymethyl-7,8-dihydropterin diphosphate + 4-Aminobenzoate <=> Diphosphate + Dihydropteroate (R03067, EC 2.5.1.15). Catalysed by dihydropteroate synthase: RR42_m2736.
11. Dihydropteroate <=> Dihydrofolate. ATP + Dihydropteroate + L-Glutamate <=> ADP + Orthophosphate + Dihydrofolate (R02237, EC 6.3.2.12, 6.3.2.17). Catalysed by dihydrofolate synthase / folylpolyglutamate synthase: RR42_m2911.
12. Dihydrofolate <=> Tetrahydrofolate. Tetrahydrofolate + NAD+ <=> Dihydrofolate + NADH + H+ (R00936, EC 1.5.1.3). Catalysed by dihydrofolate reductase: RR42_m2997. Alternatively: Tetrahydrofolate + NADP+ <=> Dihydrofolate + NADPH + H+ (R00939, EC 1.5.1.3). Catalysed by dihydrofolate reductase: RR42_m2997.

[Reaction sequence 6]
1. 5-Phospho-alpha-D-ribose 1-diphosphate + L-Glutamine <=> 5-Phosphoribosylamine. 5-Phosphoribosylamine + Diphosphate + L-Glutamate <=> L-Glutamine + 5-Phospho-alpha-D-ribose 1-diphosphate + H2O (R01072, EC 2.4.2.14). Catalysed by amidophosphoribosyltransferase: RR42_m2908.
2. 5-Phosphoribosylamine <=> 5'-Phosphoribosylglycinamide. ATP + 5-Phosphoribosylamine + Glycine <=> ADP + Orthophosphate + 5'-Phosphoribosylglycinamide (R04144, EC 6.3.4.13). Catalysed by phosphoribosylamine---glycine ligase: RR42_m0978.

Name of this pathway: Metabolic pathways - Cupriavidus basilensis
KEGG pathway cbw01100
Class: Pathway map
